1206745.3 (emmamglass/PATHGENN): One carbon pool by folate
Organism: Helicobacter cinaedi CCUG 18818 = ATCC BAA-847
7 reactions and 11 genes.
The model file names no subsystems; reactions are grouped by the subsystem or pathway that their identifiers have in BiGG, VMH, KEGG or MetaCyc, so a group may be only a fragment of its pathway.
Gene identifiers with a prefix, such as hcb:HCBAA847_0719, appear to be sequence matches in KEGG and can belong to other species.

1. Methenyltetrahydrofolate Cyclohydrolase (rxn35246_c), EC 3.5.4.9
   10-Formyltetrahydrofolate + H+ <-> 5-10-Methenyltetrahydrofolate + H2O  (cytosol)
   Genes: hcb:HCBAA847_0719

2. Methylenetetrahydrofolate Dehydrogenase (Nadp+) (rxn32777_c), EC 1.5.1.5
   NADPH + 5-10-Methenyltetrahydrofolate <-> 5-10-Methylenetetrahydrofolate + NADP  (cytosol)
   Genes: hcb:HCBAA847_0719

3. 5-Methyltetrahydrofolate:Nad+ Oxidoreductase (rxn35346_c), EC 1.5.1.20
   NADH + H+ + 5-10-Methylenetetrahydrofolate <-> 5-Methyltetrahydrofolate + NAD  (cytosol)
   Genes: hhe:HH_0851 or hcp:HCN_1805

4. 5,10-methylenetetrahydrofolate reductase (FADH)-(NADP) (rxn31870_c), EC 1.5.1.20
   NADPH + H+ + 5-10-Methylenetetrahydrofolate <-> NADP + 5-Methyltetrahydrofolate  (cytosol)
   Genes: hhe:HH_0851 or hcp:HCN_1805

5. N2-Formyl-N1-(5-phospho-D-ribosyl)glycinamide formyltransferase (rxn35343_c), EC 2.1.2.2
   2 H+ + Tetrahydrofolate + N-Formyl-GAR <-> GAR + H2O + 5-10-Methenyltetrahydrofolate  (cytosol)
   Genes: hcb:HCBAA847_1701

6. 5-Formyltetrahydrofolate Cyclo-Ligase (rxn32228_c), EC 6.3.3.2
   5-Formyltetrahydrofolate + ATP -> ADP + Phosphate + 5-10-Methenyltetrahydrofolate  (cytosol)
   Genes: hcp:HCN_0335

7. 10-Formyltetrahydrofolate:L-methionyl-tRNA N-formyltransferase (rxn30128_c), EC 2.1.2.9
   L-Methionyl-tRNA + 10-Formyltetrahydrofolate <-> N-Formylmethionyl-tRNA + H+ + Tetrahydrofolate  (cytosol)
   Genes: hcb:HCBAA847_1305 or hcp:HCN_1064 or esi:Exig_1926 or hcp:HCN_1134 or hcb:HCBAA847_0820 or aamy:GFC30_518